Folate biosynthesis in Carboxydothermus hydrogenoformans
Subsystem of 129958.0 (lanl/friendlyNets), a genome-scale metabolic model of Carboxydothermus hydrogenoformans. It holds 13 reactions and 12 genes.
The model file names no subsystems; reactions are grouped by the subsystem or pathway that their identifiers have in BiGG, VMH, KEGG or MetaCyc, so a group may be only a fragment of its pathway.

- L-Glutamine + Chorismate <=> L-Glutamate + ADC in the cytosol. chorismate:L-glutamine aminotransferase (EC 2.6.1.85), encoded by ABB15625.1 or ABB16127.1.
- ATP + L-Glutamate + Dihydropteroate => Dihydrofolate + ADP + Phosphate + H+ in the cytosol. 7,8-dihydropteroate:L-glutamate ligase (ADP-forming) (EC 6.3.2.12, 6.3.2.17), encoded by ABB15316.1 and ABB15316.1.
- ATP + L-Glutamate + Tetrahydrofolate => THF-L-glutamate + ADP + Phosphate + H+ in the cytosol. Tetrahydrofolate:L-glutamate gamma-ligase (ADP-forming) (EC 6.3.2.17), encoded by ABB15316.1.
- ADC => Pyruvate + H+ + ABEE in the cytosol. 4-amino-4-deoxychorismate pyruvate-lyase (EC 4.1.3.38), encoded by ABB13869.1.
- ABEE + 2-Amino-4-hydroxy-6-hydroxymethyl-7-8-dihydropteridinediphosphate => PPi + H+ + Dihydropteroate in the cytosol. 2-amino-4-hydroxy-6-hydroxymethyl-7,8-dihydropteridine-diphosphate:4-aminobenzoate 2-amino-4-hydroxydihydropteridine-6-methenyltransferase (EC 2.5.1.15), encoded by ABB15242.1 or ABB15673.1.
- ABEE + 6-hydroxymethyl dihydropterin <=> H2O + Dihydropteroate in the cytosol. 2-amino-4-hydroxy-6-hydroxymethyl-7,8-dihydropteridine:4-aminobenzoate 2-amino-4-hydroxydihydropteridine-6-methenyltransferase (EC 2.5.1.15), encoded by ABB15242.1 or ABB15673.1.
- H2O + GTP => Formamidopyrimidine nucleoside triphosphate in the cytosol. GTP 8,9-hydrolase (EC 3.5.4.16), encoded by ABB16090.1.
- Formamidopyrimidine nucleoside triphosphate + H2O <=> 2,5-Diaminopyrimidine nucleoside triphosphate + Formate + H+ in the cytosol. formamidopyrimidine nucleoside triphosphate amidohydrolase (EC 3.5.4.16), encoded by ABB16090.1.
- 2,5-Diaminopyrimidine nucleoside triphosphate <=> 2,5-Diamino-6-(5'-triphosphoryl-3',4'-trihydroxy-2'-oxopentyl)- amino-4-oxopyrimidine in the cytosol. 2,5-Diaminopyrimidine nucleoside triphosphate mutase (EC 3.5.4.16), encoded by ABB15047.1 or ABB13729.1 or ABB16090.1.
- 2,5-Diamino-6-(5'-triphosphoryl-3',4'-trihydroxy-2'-oxopentyl)- amino-4-oxopyrimidine => 7,8-Dihydroneopterin 3'-triphosphate + H2O in the cytosol. 2-Amino-4-hydroxy-6-(erythro-1,2,3-trihydroxypropyl) dihydropteridine triphosphate hydrolase (EC 3.5.4.16), encoded by ABB14201.1 or ABB16090.1.
- 3 H2O + 7,8-Dihydroneopterin 3'-triphosphate => 3 Phosphate + 3 H+ + Dihydroneopterin in the cytosol. 2-Amino-4-hydroxy-6-(erythro-1,2,3-trihydroxypropyl) dihydropteridine triphosphate phosphohydrolase (alkaline optimum) (EC 3.1.3.1), encoded by ABB15345.1.
- Dihydroneopterin <=> Glycolaldehyde + 6-hydroxymethyl dihydropterin in the cytosol. 2-amino-4-hydroxy-6-(D-erythro-1,2,3-trihydroxypropyl)-7,8-dihydropteridine glycolaldehyde-lyase (EC 4.1.2.25), encoded by ABB14115.1.
- ATP + 6-hydroxymethyl dihydropterin => AMP + H+ + 2-Amino-4-hydroxy-6-hydroxymethyl-7-8-dihydropteridinediphosphate in the cytosol. ATP:2-amino-4-hydroxy-6-hydroxymethyl-7,8-dihydropteridine 6'-pyrophosphotransferase (EC 2.7.6.3), encoded by ABB15673.1.